Alanine, aspartate and glutamate metabolism in Yarrowia lipolytica
Subsystem of Genome-scale model of Yarrowia lipolytica W29 (yhong075-sketch/iyali26_gem), a genome-scale metabolic model of Yarrowia lipolytica. It holds 14 reactions and 12 genes.

1. 1-pyrroline-5-carboxylate dehydrogenase (R9), EC 1.2.1.88
   1-pyrroline-5-carboxylate + 2 H2O + NAD + H+_p+1 → L-glutamate + NADH  (mitochondria)
   Genes: YALI1_B12993g

2. aspartate transaminase (R162), EC 2.6.1.1
   2-oxoglutarate + L-aspartate ⇌ L-glutamate + oxaloacetate  (mitochondria)
   Genes: YALI1_B03198g or YALI1_F36966g

3. L-alanine transaminase (R502), EC 2.6.1.2, 2.6.1.1, 2.6.1.5
   2-oxoglutarate + L-alanine ⇌ pyruvate + L-glutamate  (mitochondria)
   Genes: YALI1_D08125g

4. aspartate transaminase (R163), EC 2.6.1.1
   2-oxoglutarate + L-aspartate ⇌ L-glutamate + oxaloacetate  (peroxisome)
   Genes: YALI1_B03198g or YALI1_F36966g

5. 3-oxalomalate glyoxylate-lyase (oxaloacetate-forming) (R2007), EC 4.1.3.13
   3-oxalomalate + 3 H+_p+1 ⇌ glyoxylate + oxaloacetate  (cytoplasm)

6. alanine glyoxylate aminotransferase (R128), EC 2.6.1.44
   L-alanine + glyoxylate → pyruvate + L-glycine  (cytoplasm)
   Genes: YALI1_E19852g

7. aspartate transaminase (R161), EC 2.6.1.1
   2-oxoglutarate + L-aspartate ⇌ L-glutamate + oxaloacetate  (cytoplasm)
   Genes: YALI1_B03198g or YALI1_F36966g

8. glutamate dehydrogenase (NAD) (R329), EC 1.4.1.2, 1.4.1.14, 1.4.1.3, 1.4.1.4
   H2O + L-glutamate + NAD → ammonium + 2-oxoglutarate + NADH  (cytoplasm)
   Genes: COBRAProtein363

9. glutamate dehydrogenase (NADP) (R330), EC 1.4.1.4, 1.4.1.13, 1.4.1.3
   H+_p+1 + ammonium + NADPH + 2-oxoglutarate → H2O + NADP(+)_C21H28N7O17P3 + L-glutamate  (cytoplasm)
   Genes: YALI1_F23664g

10. glutamine synthetase (R334), EC 6.3.1.2
   ammonium + L-glutamate + ATP → phosphate + L-glutamine + ADP  (cytoplasm)
   Genes: COBRAProtein367

11. asparagine synthase (glutamine-hydrolysing) (R156), EC 6.3.5.4
   H2O + L-glutamine + ATP + L-aspartate → L-glutamate + AMP + diphosphate + L-asparagine  (cytoplasm)
   Genes: YALI1_A13454g or YALI1_F35822g

12. L-Glutamate:ammonia ligase (ADP-forming) (R2081), EC 6.3.1.2
   ammonium + L-glutamate + ATP → phosphate + L-glutamine + ADP  (cytoplasm)
   Genes: YALI1_D16151g or COBRAProtein367

13. glutamate synthase (NADH2) (R331), EC 1.4.1.14
   2-oxoglutarate + NADH + L-glutamine → 2 L-glutamate + NAD  (cytoplasm)
   Genes: YALI1_B26112g

14. glutaminase (R333), EC 3.5.1.2, 1.4.1.13, 1.4.1.14, 1.4.7.1, 2.6.1.85
   H2O + L-glutamine → ammonium + L-glutamate  (cytoplasm)

Genes: YALI1_B12993g, YALI1_E19852g, YALI1_A13454g, YALI1_F35822g, YALI1_B03198g, YALI1_F36966g, COBRAProtein363, YALI1_F23664g, YALI1_B26112g, COBRAProtein367, YALI1_D08125g, YALI1_D16151g